Path2Models BMID000000141570: Galactose metabolism
Organism: Methylobacterium nodulans (strain ORS2060 / LMG 21967)
11 reactions and 18 genes.
The model assigns no subsystems; reactions are grouped by the KEGG pathway of their KEGG reaction, so a group may be only a fragment of its pathway. Arrows are two-way because the pipeline did not curate directions.

1. alpha-D-Glucose 1-phosphate 1,6-phosphomutase, EC 5.4.2.10, 5.4.2.2, 5.4.2.5, 5.4.2.6, 5.4.2.8
   alpha-D-glucose 6-phosphate(2-) <-> alpha-D-glucose 1-phosphate(2-)  (intracellular)
   Genes: Mnod_1184 or Mnod_2089 or MetaCyc_GCZK_1195_MONOMER or MetaCyc_GCZK_2106_MONOMER or MetaCyc_GCZK_3052_MONOMER

2. UTP:alpha-D-glucose-1-phosphate uridylyltransferase, EC 2.7.7.9
   H(+) + diphosphate(3-) + UDP-D-glucose(2-) <-> H(+) + UTP (3-) + alpha-D-glucose 1-phosphate(2-)  (intracellular)
   Genes: Mnod_1176 or MetaCyc_GCZK_1187_MONOMER

3. UDP-glucose:alpha-D-galactose-1-phosphate uridylyltransferase, EC 2.7.7.12
   alpha-D-galactose 1-phosphate(2-) + UDP-D-glucose(2-) <-> alpha-D-glucose 1-phosphate(2-) + UDP-alpha-D-galactose  (intracellular)

4. UDP-glucose 4-epimerase, EC 5.1.3.2
   UDP-D-glucose(2-) <-> UDP-alpha-D-galactose  (intracellular)
   Genes: Mnod_0036 or Mnod_0432 or Mnod_1175 or Mnod_5600 or MetaCyc_GCZK_1186_MONOMER

5. UDP-D-galactopyranose furanomutase, EC 5.4.99.9
   UDP-alpha-D-galactose <-> UDP-alpha-D-galactofuranose  (intracellular)

6. ATP:alpha-D-glucose 6-phosphotransferase, EC 2.7.1.1, 2.7.1.2
   H(+) + alpha-D-glucose 6-phosphate(2-) + ADP <-> ATP + alpha-D-glucose  (intracellular)
   Genes: Mnod_5260

7. alpha-D-Glucose 6-phosphate phosphohydrolase, EC 3.1.3.9
   H2O + alpha-D-glucose 6-phosphate(2-) <-> phosphate + alpha-D-glucose  (intracellular)
   Genes: Mnod_5260

8. 2-dehydro-3-deoxy-D-galactonate-6-phosphate D-glyceraldehyde-3-phosphate-lyase (pyruvate-forming), EC 4.1.2.21
   pyruvate + D-glyceraldehyde 3-phosphate <-> 6-phosphonato-2-dehydro-3-deoxy-D-galactate(3-)  (intracellular)
   Genes: Mnod_4805

9. ATP:2-dehydro-3-deoxy-galactonokinase, EC 2.7.1.58
   H(+) + ADP + 6-phosphonato-2-dehydro-3-deoxy-D-galactate(3-) <-> 2-dehydro-3-deoxy-D-galactonate + ATP  (intracellular)
   Genes: Mnod_4804 or MetaCyc_GCZK_4850_MONOMER

10. sucrose glucohydrolase, EC 3.2.1.10, 3.2.1.20, 3.2.1.26, 3.2.1.48
   sucrose + H2O <-> beta-D-fructofuranose + D-glucopyranose  (intracellular)
   Genes: Mnod_5268

11. N-acetyl-D-galactosamine 6-phosphate amidohydrolase, EC 3.5.1.25
   H2O + N-acetyl-D-galactosamine 6-phosphate <-> acetate + D-galactosamine 6-phosphate  (intracellular)
   Genes: MetaCyc_GCZK_1613_MONOMER

Genes: Mnod_1184, Mnod_2089, MetaCyc_GCZK_1195_MONOMER, MetaCyc_GCZK_2106_MONOMER, MetaCyc_GCZK_3052_MONOMER, Mnod_5260, Mnod_1176, MetaCyc_GCZK_1187_MONOMER, Mnod_4805, Mnod_5268, Mnod_0036, Mnod_0432, Mnod_1175, Mnod_5600, MetaCyc_GCZK_1186_MONOMER, Mnod_4804, MetaCyc_GCZK_4850_MONOMER, MetaCyc_GCZK_1613_MONOMER